iCN718 strain model 1401639.4: Arginine and proline metabolism
Organism: Acinetobacter baumannii strain 1401639.4
18 reactions and 13 genes.

- L-Arginine + Succinyl-CoA → CoA + H+ + N2-Succinyl-L-arginine in the cytosol. Arginine succinyltransferase (EC 2.3.1.109), encoded by ABAYE0353.
- 2 H2O + 2 H+ + N2-Succinyl-L-arginine → CO2 + 2 Ammonium + N2-Succinyl-L-ornithine in the cytosol. Succinylarginine dihydrolase (EC 3.5.3.23), encoded by ABAYE0355.
- 2-Oxoglutarate + N2-Succinyl-L-ornithine → L-Glutamate + N2-Succinyl-L-glutamate 5-semialdehyde in the cytosol. Succinylornithine transaminase (EC 2.6.1.81), encoded by ABAYE0352.
- L-Glutamate + H+ + NADH → L-Glutamate 5-semialdehyde + NAD+ + Phosphate in the cytosol. P5CCD, encoded by putA [ABAYE2108].
- H2O + NAD+ + N2-Succinyl-L-glutamate 5-semialdehyde → 2 H+ + NADH + N2-Succinyl-L-glutamate in the cytosol. Succinylglutamic semialdehyde dehydrogenase (EC 1.2.1.71), encoded by ABAYE0354.
- H2O + N2-Succinyl-L-glutamate → L-Glutamate + Succinate in the cytosol. Succinylglutamate desuccinylase (EC 3.5.1.96), encoded by ABAYE0356.
- L-Arginine + ATP C10H12N5O13P3 + TRNA(Arg) ⇌ AMP C10H12N5O7P + L-Arginyl-tRNA(Arg) + Diphosphate in the cytosol. Arginyl-tRNA synthetase (EC 6.1.1.19), encoded by ABAYE3732.
- FAD + L-Proline → 1-Pyrroline-5-carboxylate + FADH2 + H+ in the cytosol. Proline dehydrogenase (EC 1.5.-.-, 1.5.99.8), encoded by putA [ABAYE2108].
- 1-Pyrroline-5-carboxylate + 2 H2O + NAD+ → L-Glutamate + H+ + NADH in the cytosol. 1-pyrroline-5-carboxylate dehydrogenase (EC 1.2.1.88, 1.5.1.12), encoded by putA [ABAYE2108].
- ATP C10H12N5O13P3 + L-Proline + TRNA(Pro) → AMP C10H12N5O7P + Diphosphate + L-Prolyl-tRNA(Pro) in the cytosol. Prolyl-tRNA synthetase (EC 6.1.1.15), encoded by ABAYE0663.
- L 1 Pyrroline 3 hydroxy 5 carboxylate C5H6NO3 + 2 H2O + NAD+ → L erythro 4 Hydroxyglutamate C5H8NO5 + H+ + NADH in the cytosol. L-1-pyrroline-3-hydroxy-5-carboxylate dehydrogenase (EC 1.2.1.88, 1.5.1, 1.5.1.12), encoded by putA [ABAYE2108].
- 2-Oxoglutarate + L erythro 4 Hydroxyglutamate C5H8NO5 → 4 Hydroxy 2 oxoglutarate C5H4O6 + L-Glutamate in the cytosol. L erythro 4 Hydroxyglutamate2 oxoglutarate aminotransferase (EC 2.6.1.23), encoded by ABAYE0951.
- L erythro 4 Hydroxyglutamate C5H8NO5 + NAD+ ⇌ L 4 Hydroxyglutamate semialdehyde + NADH in the cytosol. P5CDEG, encoded by putA [ABAYE2108].
- L 1 Pyrroline 3 hydroxy 5 carboxylate C5H6NO3 + NADH → Trans 4 Hydroxy L proline + NAD+ in the cytosol. PY5CCR, encoded by ABAYE2533 or ABAYE3151.
- L 1 Pyrroline 3 hydroxy 5 carboxylate C5H6NO3 + NADPH → Trans 4 Hydroxy L proline + NADP+ in the cytosol. PY5CCR2, encoded by ABAYE2533 or ABAYE3151.
- L 1 Pyrroline 3 hydroxy 5 carboxylate C5H6NO3 + 2 H2O + NADP+ → L erythro 4 Hydroxyglutamate C5H8NO5 + H+ + NADPH in the cytosol. PY5CDHE, encoded by putA [ABAYE2108].
- Creatinine + H2O ⇌ Sarcosine + Urea CH4N2O in the cytosol. CADH, encoded by p3ABAYE0029.
- L-Proline ⇌ D-Proline in the cytosol. PROR, encoded by ABAYE2385.

Genes: ABAYE0353, ABAYE3732, putA, ABAYE0663, ABAYE0951, ABAYE0354, ABAYE0352, ABAYE0356, ABAYE0355, ABAYE2533, ABAYE3151, p3ABAYE0029, ABAYE2385